One subsystem of MGYG000316505.gff (ParkinsonLab/ChickenGIT_modeling), a genome-scale metabolic model of an organism or community that the file does not name: 8 reactions and 3 genes.

1. 4-hydroxybenzaldehyde:NAD+ oxidoreductase, EC 1.2.1.28
   H2O + NAD + p-Hydroxybenzaldehyde <-> 2 H+ + NADH + 4-Hydroxybenzoate  (cytosol)

2. Benzaldehyde:NAD+ oxidoreductase, EC 1.2.1.28
   H2O + NAD + Benzaldehyde <-> 2 H+ + NADH + Benzoate  (cytosol)
   Genes: MGYG000316505_7_53260_51785

3. Phenylethylalcohol:NAD+ oxidoreductase, EC 1.1.1.1
   NAD + 2-phenylethanol <-> H+ + NADH + alpha-Tolualdehyde  (cytosol)
   Genes: MGYG000316505_21_19317_21902

4. 4-Hydroxyphenylethanol:NAD+ oxidoreductase, EC 1.1.1.1
   NAD + Tyrosol <-> H+ + NADH + 4-Hydroxyphenylacetaldehyde  (cytosol)
   Genes: MGYG000316505_21_19317_21902

5. p-Methylbenzaldehyde:NADP+ oxidoreductase, EC 1.2.1.7
   H2O + NADP + p-Tolualdehyde <-> 2 H+ + NADPH + Toluate  (cytosol)
   Genes: MGYG000316505_12_25389_26666 or MGYG000316505_7_53260_51785

6. rxn03934, EC 1.2.1.7
   H2O + NADP + o-Tolualdehyde <-> 2 H+ + NADPH + o-Toluate  (cytosol)
   Genes: MGYG000316505_12_25389_26666 or MGYG000316505_7_53260_51785

7. rxn03935, EC 1.2.1.7
   H2O + NADP + m-Tolualdehyde <-> 2 H+ + NADPH + m-toluate  (cytosol)
   Genes: MGYG000316505_12_25389_26666 or MGYG000316505_7_53260_51785

8. 3-hydroxybenzaldehyde:NAD+ oxidoreductase, EC 1.2.1.28
   H2O + NAD + 3-Hydroxybenzaldehyde <-> 2 H+ + NADH + 3-Hydroxybenzoate  (cytosol)

Subsystem: 1,3-dimethylbenzene degradation to 3-methylbenzoate